One subsystem of GCA_029023785.1 (dienerlab/2026_strain_course), a genome-scale metabolic model of an organism or community that the file does not name: 75 reactions and 8 genes.

- H+ + NADH + (2E)-Dodecenoyl-[acp] => NAD + Dodecanoyl-ACP in the cytosol. Dodecanoyl-[acyl-carrier protein]:malonyl-CoA C-acyltransferase(decarboxylating, oxoacyl- and enoyl-reducing) (EC 1.3.1.9), encoded by CP118955_1_1357 or CP118955_1_1675 or CP118955_1_1813.
- H+ + Dodecanoyl-ACP + Malonyl-acyl-carrierprotein- => CO2 + 3-oxotetradecanoyl-acp + ACP in the cytosol. dodecanoyl-[acyl-carrier-protein]:malonyl-[acyl-carrier-protein] C-acyltransferase (decarboxylating) (EC 2.3.1.179, 2.3.1.41), encoded by CP118955_1_131 or CP118955_1_1674 or CP118955_1_1675 or CP118955_1_1678 or CP118955_1_1813.
- NADP + HMA <=> H+ + NADPH + 3-oxotetradecanoyl-acp in the cytosol. (3R)-3-Hydroxytetradecanoyl-[acyl-carrier-protein]:NADP+ oxidoreductase (EC 2.3.1.85, 2.3.1.86), encoded by CP118955_1_1675 or CP118955_1_1813.
- (R)-3-Hydroxybutanoyl-[acyl-carrier protein] => H2O + But-2-enoyl-[acyl-carrier protein] in the cytosol. (3R)-3-Hydroxybutanoyl-[acyl-carrier-protein] hydro-lyase (EC 4.2.1.59), encoded by CP118955_1_1356 or CP118955_1_1672.
- H+ + NADH + But-2-enoyl-[acyl-carrier protein] => NAD + Butyryl-ACP in the cytosol. Butyryl-[acyl-carrier protein]:malonyl-CoA C-acyltransferase(decarboxylating, oxoacyl- and enoyl-reducing) (EC 1.3.1.9), encoded by CP118955_1_1357 or CP118955_1_1675 or CP118955_1_1813.
- H+ + Butyryl-ACP + Malonyl-acyl-carrierprotein- => CO2 + 3-Oxohexanoyl-[acp] + ACP in the cytosol. butyryl-[acyl-carrier protein]:malonyl-[acyl-carrier-protein] C-acyltransferase (decarboxylating) (EC 2.3.1.179, 2.3.1.41), encoded by CP118955_1_131 or CP118955_1_1674 or CP118955_1_1675 or CP118955_1_1678 or CP118955_1_1813.
- NADP + D-3-Hydroxyhexanoyl-[acp] <=> H+ + NADPH + 3-Oxohexanoyl-[acp] in the cytosol. (3R)-3-Hydroxyhexanoyl-[acyl-carrier-protein]:NADP+ oxidoreductase (EC 2.3.1.85, 2.3.1.86), encoded by CP118955_1_1675 or CP118955_1_1813.
- (R)-3-Hydroxyacyl-[acyl-carrier protein] <=> H2O + But-2-enoyl-[acyl-carrier protein] in the cytosol. 3-hydroxyacyl-[acyl-carrier-protein] dehydratase (n-C4:0) (EC 4.2.1.59), encoded by CP118955_1_1356 or CP118955_1_1672.
- D-3-Hydroxyhexanoyl-[acp] <=> H2O + (2E)-Hexenoyl-[acp] in the cytosol. (3R)-3-Hydroxybutanoyl-[acyl-carrier-protein] hydro-lyase (EC 2.3.1.85, 2.3.1.86), encoded by CP118955_1_131 or CP118955_1_1356 or CP118955_1_1672 or CP118955_1_1675 or CP118955_1_1813.
- H+ + NADH + (2E)-Hexenoyl-[acp] => NAD + Hexanoyl-ACP in the cytosol. Hexanoyl-[acyl-carrier protein]:malonyl-CoA C-acyltransferase(decarboxylating, oxoacyl- and enoyl-reducing) (EC 1.3.1.9), encoded by CP118955_1_1357 or CP118955_1_1675 or CP118955_1_1813.
- H+ + Hexanoyl-ACP + Malonyl-acyl-carrierprotein- => CO2 + 3-oxooctanoyl-acp + ACP in the cytosol. hexanoyl-[acyl-carrier protein]:malonyl-[acyl-carrier-protein] C-acyltransferase (decarboxylating) (EC 2.3.1.179, 2.3.1.41), encoded by CP118955_1_131 or CP118955_1_1674 or CP118955_1_1675 or CP118955_1_1678 or CP118955_1_1813.
- NADP + (R)-3-Hydroxyoctanoyl-[acyl-carrier protein] <=> H+ + NADPH + 3-oxooctanoyl-acp in the cytosol. (3R)-3-Hydroxyoctanoyl-[acyl-carrier-protein]:NADP+ oxidoreductase (EC 2.3.1.85, 2.3.1.86), encoded by CP118955_1_1675 or CP118955_1_1813.
- R-3-hydroxypalmitoyl-acyl-carrierprotein- <=> H2O + (2E)-Hexadecenoyl-[acp] in the cytosol. (3R)-3-Hydroxypalmitoyl-[acyl-carrier-protein] hydro-lyase (EC 2.3.1.85, 2.3.1.86), encoded by CP118955_1_131 or CP118955_1_1356 or CP118955_1_1672 or CP118955_1_1675 or CP118955_1_1813.
- H+ + NADH + (2E)-Hexadecenoyl-[acp] => NAD + hexadecanoyl-acp in the cytosol. Hexadecanoyl-[acyl-carrier protein]:malonyl-CoA C-acyltransferase(decarboxylating, oxoacyl- and enoyl-reducing) (EC 1.3.1.9), encoded by CP118955_1_1357 or CP118955_1_1675 or CP118955_1_1813.
- H+ + NADH + (2E)-Hexadecenoyl-[acp] => NAD + Palmitoyl-ACP in the cytosol. trans hexadecenoyl-[acp] reductase (EC 1.3.1.9), encoded by CP118955_1_1357.
- H+ + Malonyl-acyl-carrierprotein- + Palmitoyl-ACP => CO2 + ACP + 3-Oxooctadecanoyl-[acyl-carrier protein] in the cytosol. 3-oxoacyl-[acyl-carrier-protein] synthase (n-C18:0) (EC 2.3.1.179, 2.3.1.41), encoded by CP118955_1_1674.
- H+ + NADPH + 3-Oxooctadecanoyl-[acyl-carrier protein] <=> NADP + R-3-Hydroxyoctadecanoyl-acyl-carrierprotein- in the cytosol. 3-oxoacyl-[acyl-carrier-protein] reductase (n-C18:0) (EC 1.1.1.100), no gene assigned.
- R-3-Hydroxyoctadecanoyl-acyl-carrierprotein- => H2O + trans-octadec-2-enoyl-[acyl-carrier protein] in the cytosol. 3-hydroxyacyl-[acyl-carrier-protein] dehydratase (n-C18:0) (EC 4.2.1.59), encoded by CP118955_1_1356 or CP118955_1_1672.
- (R)-3-Hydroxyoctanoyl-[acyl-carrier protein] => H2O + (2E)-Octenoyl-[acp] in the cytosol. (3R)-3-Hydroxybutanoyl-[acyl-carrier-protein] hydro-lyase (EC 2.3.1.85, 2.3.1.86), encoded by CP118955_1_131 or CP118955_1_1356 or CP118955_1_1672 or CP118955_1_1675 or CP118955_1_1813.
- H+ + NADH + (2E)-Octenoyl-[acp] => NAD + Octanoyl-ACP in the cytosol. Octanoyl-[acyl-carrier protein]:malonyl-CoA C-acyltransferase(decarboxylating, oxoacyl- and enoyl-reducing) (EC 1.3.1.9), encoded by CP118955_1_1357 or CP118955_1_1675 or CP118955_1_1813.
- H+ + Octanoyl-ACP + Malonyl-acyl-carrierprotein- => CO2 + 3-oxodecanoyl-acp + ACP in the cytosol. Octanoyl-[acyl-carrier protein]:malonyl-[acyl-carrier-protein] C-acyltransferase (decarboxylating) (EC 2.3.1.179, 2.3.1.41), encoded by CP118955_1_131 or CP118955_1_1674 or CP118955_1_1675 or CP118955_1_1678 or CP118955_1_1813.
- H+ + NADPH + 3-oxodecanoyl-acp => NADP + (R)-3-Hydroxydecanoyl-[acyl-carrier protein] in the cytosol. (3R)-3-Hydroxydecanoyl-[acyl-carrier-protein]:NADP+ oxidoreductase (EC 2.3.1.85, 2.3.1.86), encoded by CP118955_1_1675 or CP118955_1_1813.
- (R)-3-Hydroxydecanoyl-[acyl-carrier protein] <=> H2O + (2E)-Decenoyl-[acp] in the cytosol. (3R)-3-Hydroxybutanoyl-[acyl-carrier-protein] hydro-lyase (EC 2.3.1.85, 2.3.1.86), encoded by CP118955_1_131 or CP118955_1_1356 or CP118955_1_1672 or CP118955_1_1675 or CP118955_1_1813.
- H+ + NADH + (2E)-Decenoyl-[acp] => NAD + Decanoyl-ACP in the cytosol. Decanoyl-[acyl-carrier protein]:malonyl-CoA C-acyltransferase(decarboxylating, oxoacyl- and enoyl-reducing) (EC 1.3.1.9), encoded by CP118955_1_1357 or CP118955_1_1675 or CP118955_1_1813.
- H+ + Decanoyl-ACP + Malonyl-acyl-carrierprotein- => CO2 + 3-oxododecanoyl-acp + ACP in the cytosol. Decanoyl-[acyl-carrier protein]:malonyl-[acyl-carrier-protein] C-acyltransferase (decarboxylating) (EC 2.3.1.179, 2.3.1.41), encoded by CP118955_1_131 or CP118955_1_1674 or CP118955_1_1675 or CP118955_1_1678 or CP118955_1_1813.
- NADP + D-3-Hydroxydodecanoyl-[acp] <=> H+ + NADPH + 3-oxododecanoyl-acp in the cytosol. (3R)-3-Hydroxydodecanoyl-[acyl-carrier-protein]:NADP+ oxidoreductase (EC 2.3.1.85, 2.3.1.86), encoded by CP118955_1_1675 or CP118955_1_1813.
- HMA <=> H2O + (2E)-Tetradecenoyl-[acp] in the cytosol. (3R)-3-Hydroxypalmitoyl-[acyl-carrier-protein] hydro-lyase (EC 2.3.1.85, 2.3.1.86), encoded by CP118955_1_131 or CP118955_1_1356 or CP118955_1_1672 or CP118955_1_1675 or CP118955_1_1813.
- H+ + NADH + (2E)-Tetradecenoyl-[acp] => NAD + Myristoyl-ACP in the cytosol. Tetradecanoyl-[acyl-carrier protein]:malonyl-CoA C-acyltransferase(decarboxylating, oxoacyl- and enoyl-reducing) (EC 1.3.1.9), encoded by CP118955_1_1357 or CP118955_1_1675 or CP118955_1_1813.
- H+ + Myristoyl-ACP + Malonyl-acyl-carrierprotein- => CO2 + 3-oxohexadecanoyl-acp + ACP in the cytosol. Tetradecanoyl-[acyl-carrier protein]:malonyl-[acyl-carrier-protein] C-acyltransferase (decarboxylating) (EC 2.3.1.179, 2.3.1.41), encoded by CP118955_1_131 or CP118955_1_1674 or CP118955_1_1675 or CP118955_1_1678 or CP118955_1_1813.
- NADP + R-3-hydroxypalmitoyl-acyl-carrierprotein- <=> H+ + NADPH + 3-oxohexadecanoyl-acp in the cytosol. (3R)-3-Hydroxypalmitoyl-[acyl-carrier-protein]:NADP+ oxidoreductase (EC 2.3.1.85, 2.3.1.86), encoded by CP118955_1_1675 or CP118955_1_1813.
- NADP + (R)-3-Hydroxybutanoyl-[acyl-carrier protein] <=> H+ + NADPH + Acetoacetyl-ACP in the cytosol. (3R)-3-Hydroxybutanoyl-[acyl-carrier protein]:NADP+ oxidoreductase (EC 2.3.1.85, 2.3.1.86), encoded by CP118955_1_1675 or CP118955_1_1813.
- H+ + Malonyl-acyl-carrierprotein- + Acetyl-ACP => CO2 + Acetoacetyl-ACP + ACP in the cytosol. Acyl-[acyl-carrier-protein]:malonyl-[acyl-carrier-protein] C-acyltransferase (decarboxylating) (EC 2.3.1.179, 2.3.1.41), encoded by CP118955_1_131 or CP118955_1_1674 or CP118955_1_1675 or CP118955_1_1678 or CP118955_1_1813.
- H+ + NADPH + 4-methyl-3-oxo-hexanoyl-ACP <=> NADP + 4-methyl-3-hydroxy-hexanoyl-ACP in the cytosol. 4-methyl-3-oxo-hexanoyl-ACP:NADP+ oxidoreductase (EC 1.1.1.100), no gene assigned.
- H+ + NADPH + 6-methyl-3-oxo-octanoyl-ACP <=> NADP + 6-methyl-3-hydroxy-octanoyl-ACP in the cytosol. 6-methyl-3-oxo-octanoyl-ACP:NADP+ oxidoreductase (EC 1.1.1.100), no gene assigned.
- H+ + NADPH + 8-methyl-3-oxo-decanoyl-ACP <=> NADP + 8-methyl-3-hydroxy-decanoyl-ACP in the cytosol. 8-methyl-3-oxo-decanoyl-ACP:NADP+ oxidoreductase (EC 1.1.1.100), no gene assigned.
- H+ + NADPH + 10-methyl-3-oxo-dodecanoyl-ACP <=> NADP + 10-methyl-3-hydroxy-dodecanoyl-ACP in the cytosol. 10-methyl-3-oxo-dodecanoyl-ACP:NADP+ oxidoreductase (EC 1.1.1.100), no gene assigned.
- H+ + NADPH + 12-methyl-3-oxo-tetra-decanoyl-ACP <=> NADP + 12-methyl-3-hydroxy-tetra-decanoyl-ACP in the cytosol. 12-methyl-3-oxo-tetra-decanoyl-ACP:NADP+ oxidoreductase (EC 1.1.1.100), no gene assigned.
- H+ + NADPH + 14-methyl-3-oxo-hexa-decanoyl-ACP <=> NADP + 14-methyl-3-hydroxy-hexa-decanoyl-ACP in the cytosol. 14-methyl-3-oxo-hexa-decanoyl-ACP:NADP+ oxidoreductase (EC 1.1.1.100), no gene assigned.
- H+ + NADPH + 5-methyl-3-oxo-hexanoyl-ACP <=> NADP + 5-methyl-3-hydroxy-hexanoyl-ACP in the cytosol. 5-methyl-3-oxo-hexanoyl-ACP:NADP+ oxidoreductase (EC 1.1.1.100), no gene assigned.
- H+ + NADPH + 7-methyl-3-oxo-octanoyl-ACP <=> NADP + 7-methyl-3-hydroxy-octanoyl-ACP in the cytosol. 7-methyl-3-oxo-octanoyl-ACP:NADP+ oxidoreductase (EC 1.1.1.100), no gene assigned.
- H+ + NADPH + 9-methyl-3-oxo-decanoyl-ACP <=> NADP + 9-methyl-3-hydroxy-decanoyl-ACP in the cytosol. 9-methyl-3-oxo-decanoyl-ACP:NADP+ oxidoreductase (EC 1.1.1.100), no gene assigned.
- H+ + NADPH + 11-methyl-3-oxo-dodecanoyl-ACP <=> NADP + 11-methyl-3-hydroxy-dodecanoyl-ACP in the cytosol. 11-methyl-3-oxo-dodecanoyl-ACP:NADP+ oxidoreductase (EC 1.1.1.100), no gene assigned.
- H+ + NADPH + 13-methyl-3-oxo-tetra-decanoyl-ACP <=> NADP + 13-methyl-3-hydroxy-tetra-decanoyl-ACP in the cytosol. 13-methyl-3-oxo-tetra-decanoyl-ACP:NADP+ oxidoreductase (EC 1.1.1.100), no gene assigned.
- H+ + NADPH + 15-methyl-3-oxo-hexa-decanoyl-ACP <=> NADP + 15-methyl-3-hydroxy-hexa-decanoyl-ACP in the cytosol. 15-methyl-3-oxo-hexa-decanoyl-ACP:NADP+ oxidoreductase (EC 1.1.1.100), no gene assigned.
- H+ + NADPH + 4-methyl-3-oxo-pentanoyl-ACP <=> NADP + 4-methyl-3-hydroxy-pentanoyl-ACP in the cytosol. 4-methyl-3-oxo-pentanoyl-ACP:NADP+ oxidoreductase (EC 1.1.1.100), no gene assigned.
- H+ + NADPH + 6-methyl-3-oxo-heptanoyl-ACP <=> NADP + 6-methyl-3-hydroxy-heptanoyl-ACP in the cytosol. 6-methyl-3-oxo-heptanoyl-ACP:NADP+ oxidoreductase (EC 1.1.1.100), no gene assigned.
- H+ + NADPH + 8-methyl-3-oxo-nonanoyl-ACP <=> NADP + 8-methyl-3-hydroxy-nonanoyl-ACP in the cytosol. 8-methyl-3-oxo-nonanoyl-ACP:NADP+ oxidoreductase (EC 1.1.1.100), no gene assigned.
- H+ + NADPH + 10-methyl-3-oxo-undecanoyl-ACP <=> NADP + 10-methyl-3-hydroxy-undecanoyl-ACP in the cytosol. 10-methyl-3-oxo-undecanoyl-ACP:NADP+ oxidoreductase (EC 1.1.1.100), no gene assigned.
- H+ + NADPH + 12-methyl-3-oxo-tridecanoyl-ACP <=> NADP + 12-methyl-3-hydroxy-tridecanoyl-ACP in the cytosol. 12-methyl-3-oxo-tridecanoyl-ACP:NADP+ oxidoreductase (EC 1.1.1.100), no gene assigned.
- H+ + NADPH + 14-methyl-3-oxo-pentadecanoyl-ACP <=> NADP + 14-methyl-3-hydroxy-pentadecanoyl-ACP in the cytosol. 14-methyl-3-oxo-pentadecanoyl-ACP:NADP+ oxidoreductase (EC 1.1.1.100), no gene assigned.
- H+ + NADPH + 3-Oxooctodecanoyl-ACP <=> NADP + 3-Hydroxyoctodecanoyl-ACP in the cytosol. 3-Hydroxyoctodecanoyl-ACP:NADP+ oxidoreductase (EC 1.1.1.100), no gene assigned.
- H+ + NADH + trans-2,3-Dehydroacyl-[acyl-carrier protein] => NAD + Acyl-[acyl-carrier protein] in the cytosol. acyl-[acyl-carrier-protein]:NAD+ oxidoreductase (EC 1.3.1.9), encoded by CP118955_1_1357.
- R-3-hydroxypalmitoyl-acyl-carrierprotein- <=> H2O + 2-Hexadecenoyl-[acyl-carrier protein] in the cytosol. (3R)-3-Hydroxypalmitoyl-[acyl-carrier protein] hydro-lyase (EC 4.2.1.59), encoded by CP118955_1_1356 or CP118955_1_1672.
- H+ + NADH + (2E)-Octadecenoyl-[acp] => NAD + Stearoyl-[acyl-carrier protein] in the cytosol. rxn07579 (EC 1.3.1.9), encoded by CP118955_1_1357.
- H+ + Malonyl-acyl-carrierprotein- + cis-dec-3-enoyl-[acyl-carrier protein] => CO2 + ACP + 3-oxo-cis-dodec-5-enoyl-[acyl-carrier protein] in the cytosol. 3-oxoacyl-[acyl-carrier-protein] synthase (n-C12:1) (EC 2.3.1.179, 2.3.1.41), encoded by CP118955_1_1674.
- H+ + NADPH + 3-oxo-cis-dodec-5-enoyl-[acyl-carrier protein] <=> NADP + (R)-3-hydroxy-cis-dodec-5-enoyl-[acyl-carrier protein] in the cytosol. 3-oxoacyl-[acyl-carrier-protein] reductase (n-C12:1) (EC 1.1.1.100), no gene assigned.
- (R)-3-hydroxy-cis-dodec-5-enoyl-[acyl-carrier protein] => H2O + trans-3-cis-5-dodecenoyl-[acyl-carrier protein] in the cytosol. 3-hydroxyacyl-[acyl-carrier-protein] dehydratase (n-C12:1) (EC 4.2.1.59), encoded by CP118955_1_1356 or CP118955_1_1672.
- H+ + NADH + trans-3-cis-5-dodecenoyl-[acyl-carrier protein] <=> NAD + cis-dodec-5-enoyl-[acyl-carrier protein] in the cytosol. enoyl-[acyl-carrier-protein] reductase (NADH) (n-C12:1) (EC 1.3.1.9), encoded by CP118955_1_1357.
- H+ + Malonyl-acyl-carrierprotein- + cis-dodec-5-enoyl-[acyl-carrier protein] => CO2 + ACP + 3-oxo-cis-myristol-7-eoyl-[acyl-carrier protein] in the cytosol. 3-oxoacyl-[acyl-carrier-protein] synthase (n-C14:1) (EC 2.3.1.179, 2.3.1.41), encoded by CP118955_1_1674.
- H+ + NADPH + 3-oxo-cis-myristol-7-eoyl-[acyl-carrier protein] <=> NADP + (R)-3-hydroxy-cis-myristol-7-eoyl-[acyl-carrier protein] in the cytosol. 3-oxoacyl-[acyl-carrier-protein] reductase (n-C14:1) (EC 1.1.1.100), no gene assigned.
- (R)-3-hydroxy-cis-myristol-7-eoyl-[acyl-carrier protein] => H2O + trans-3-cis-7-myristoleoyl-[acyl-carrier protein] in the cytosol. 3-hydroxyacyl-[acyl-carrier-protein] dehydratase (n-C14:1) (EC 4.2.1.59), encoded by CP118955_1_1356 or CP118955_1_1672.
- H+ + NADH + trans-3-cis-7-myristoleoyl-[acyl-carrier protein] <=> NAD + Tetradecenoyl-ACP in the cytosol. enoyl-[acyl-carrier-protein] reductase (NADH) (n-C14:1) (EC 1.3.1.9), encoded by CP118955_1_1357.
- H+ + Malonyl-acyl-carrierprotein- + Tetradecenoyl-ACP => CO2 + ACP + 3-oxo-cis-palm-9-eoyl-[acyl-carrier protein] in the cytosol. 3-oxoacyl-[acyl-carrier-protein] synthase (n-C16:1) (EC 2.3.1.179, 2.3.1.41), encoded by CP118955_1_1674.
- H+ + NADPH + 3-oxo-cis-palm-9-eoyl-[acyl-carrier protein] <=> NADP + (R)-3-hydroxy-cis-palm-9-eoyl-[acyl-carrier protein] in the cytosol. 3-oxoacyl-[acyl-carrier-protein] reductase (n-C16:1) (EC 1.1.1.100), no gene assigned.
- (R)-3-hydroxy-cis-palm-9-eoyl-[acyl-carrier protein] => H2O + trans-3-cis-9-palmitoleoyl-[acyl-carrier protein] in the cytosol. 3-hydroxyacyl-[acyl-carrier-protein] dehydratase (n-C16:1) (EC 4.2.1.59), encoded by CP118955_1_1356 or CP118955_1_1672.
- H+ + NADH + trans-3-cis-9-palmitoleoyl-[acyl-carrier protein] <=> NAD + Hexadecenoyl-ACP in the cytosol. enoyl-[acyl-carrier-protein] reductase (NADH) (n-C16:1) (EC 1.3.1.9), encoded by CP118955_1_1357.
- H+ + Malonyl-acyl-carrierprotein- + Hexadecenoyl-ACP => CO2 + ACP + 3-oxo-cis-vacc-11-enoyl-[acyl-carrier protein] in the cytosol. 3-oxoacyl-[acyl-carrier-protein] synthase (n-C18:1) (EC 2.3.1.179, 2.3.1.41), encoded by CP118955_1_1674.
- H+ + NADPH + 3-oxo-cis-vacc-11-enoyl-[acyl-carrier protein] <=> NADP + (R)-3-hydroxy-cis-vacc-11-enoyl-[acyl-carrier protein] in the cytosol. 3-oxoacyl-[acyl-carrier-protein] reductase (n-C18:1) (EC 1.1.1.100), no gene assigned.
- (R)-3-hydroxy-cis-vacc-11-enoyl-[acyl-carrier protein] => H2O + trans-3-cis-11-vacceoyl-[acyl-carrier protein] in the cytosol. 3-hydroxyacyl-[acyl-carrier-protein] dehydratase (n-C18:1) (EC 4.2.1.59), encoded by CP118955_1_1356 or CP118955_1_1672.
- H+ + NADH + trans-3-cis-11-vacceoyl-[acyl-carrier protein] <=> NAD + Octadecenoyl-ACP in the cytosol. enoyl-[acyl-carrier-protein] reductase (NADH) (n-C18:1) (EC 1.3.1.9), encoded by CP118955_1_1357.
- 12 H+ + 8 NADPH + 4 Malonyl-acyl-carrierprotein- + Iso-C6:0 ACP => 4 H2O + 4 CO2 + 8 NADP + 4 ACP + Iso-C14:0 ACP in the cytosol. b-ketoacyl synthetase (Iso-C14:0) (EC 2.3.1.179, 2.3.1.41), encoded by CP118955_1_1674.
- 12 H+ + 8 NADPH + 4 Malonyl-acyl-carrierprotein- + Iso-C7:0 ACP => 4 H2O + 4 CO2 + 8 NADP + 4 ACP + iso-C15:0 ACP in the cytosol. b-ketoacyl synthetase (Iso-C15:0) (EC 2.3.1.179, 2.3.1.41), encoded by CP118955_1_1674.
- 15 H+ + 10 NADPH + 5 Malonyl-acyl-carrierprotein- + Fatty Acid (n-C5:0 ACP) => 5 H2O + 5 CO2 + 10 NADP + 5 ACP + pentadecanoyl-ACP (n-C15:0ACP) in the cytosol. b-ketoacyl synthetase (C15:0) (EC 2.3.1.179, 2.3.1.41), encoded by CP118955_1_1674.
- 15 H+ + 10 NADPH + 5 Malonyl-acyl-carrierprotein- + Iso-C6:0 ACP => 5 H2O + 5 CO2 + 10 NADP + 5 ACP + Iso-C16:0 ACP in the cytosol. b-ketoacyl synthetase (Iso-C16:0) (EC 2.3.1.179, 2.3.1.41), encoded by CP118955_1_1674.
- 18 H+ + 12 NADPH + 6 Malonyl-acyl-carrierprotein- + Fatty Acid (n-C5:0 ACP) => 6 H2O + 6 CO2 + 12 NADP + 6 ACP + heptadecanoyl-ACP (n-C17:0ACP) in the cytosol. b-ketoacyl synthetase (C17:0) (EC 2.3.1.179, 2.3.1.41), encoded by CP118955_1_1674.

Genes: CP118955_1_1357, CP118955_1_1675, CP118955_1_1813, CP118955_1_1356, CP118955_1_1672, CP118955_1_131, CP118955_1_1674, CP118955_1_1678

Subsystem: (5Z)-dodecenoate biosynthesis I